Pathway: Cyanoamino acid metabolism - Haemophilus influenzae CGSHiCZ412602
KEGG pathway hia00460
Organism: Haemophilus influenzae CGSHiCZ412602 (Prokaryotes > Bacteria > other Gammaproteobacteria > Haemophilus)
The steps and any description are KEGG's general ones. This genome's genes are matched to them by orthology.
Class: Metabolism > Metabolism of other amino acids

[Reactions]
- L-Aspartate => L-Asparagine. ATP + L-Aspartate + Ammonia <=> AMP + Diphosphate + L-Asparagine (R00483, EC 6.3.1.1). Catalysed by aspartate--ammonia ligase: asnA (H733_0448).
- L-Asparagine => L-Aspartate. L-Asparagine + H2O <=> L-Aspartate + Ammonia (R00485, EC 3.5.1.1). Catalysed by L-asparaginase: ansB (H733_1709).
- Glycine <=> L-Serine. 5,10-Methylenetetrahydrofolate + Glycine + H2O <=> Tetrahydrofolate + L-Serine (R00945, EC 2.1.2.1). Catalysed by glycine hydroxymethyltransferase: H733_1555.
